fatty acid alpha-oxidation II in Roseicyclus elongatus
Subsystem of Roseibacterium-elongatum (paromita98/RECONSTRUCTION-OF-GENOME-SCALE-METABOLIC-MODEL), a genome-scale metabolic model of Roseicyclus elongatus. It holds 57 reactions and 11 genes.

- H2O + NADP + 2,5-Dioxopentanoate <=> 2 H+ + 2-Oxoglutarate + NADPH in the cytosol. 2,5-dioxopentanoate:NADP+ 5-oxidoreductase (EC 1.2.1.3, 1.1.1.70), encoded by NZ_CP004372_1_1262271_1260901 or NZ_CP004372_1_2198519_2197092 or NZ_CP004372_1_3537424_3536006 or NZ_CP004372_1_561584_560139 or NZ_CP004372_1_776110_774680. KEGG R00264; MetaNetX MNXR106443.
- H2O + Formyl-CoA => 2 H+ + CoA + Formate in the cytosol. Formyl-CoA hydrolase (EC 3.1.2.10), no gene assigned. KEGG R00521; MetaNetX MNXR99473.
- H2O + NAD + Acetaldehyde => 2 H+ + NADH + Acetate in the cytosol. Acetaldehyde:NAD+ oxidoreductase (EC 1.2.1.3, 1.1.1.70), encoded by NZ_CP004372_1_1262271_1260901 or NZ_CP004372_1_1632638_1631514 or NZ_CP004372_1_2198519_2197092 or NZ_CP004372_1_3537424_3536006 or NZ_CP004372_1_561584_560139 or NZ_CP004372_1_776110_774680. KEGG R00710; MetaNetX MNXR95749.
- 2 H+ + NADH + beta-Alanine <=> H2O + NAD + 3-Aminopropanal in the cytosol. 3-aminopropanal:NAD+ oxidoreductase (EC 1.2.1.3, 1.1.1.70), encoded by NZ_CP004372_1_1262271_1260901 or NZ_CP004372_1_1632638_1631514 or NZ_CP004372_1_2198519_2197092 or NZ_CP004372_1_3537424_3536006 or NZ_CP004372_1_561584_560139 or NZ_CP004372_1_776110_774680. KEGG R00904; MetaNetX MNXR95748.
- ATP + CoA + Butyrate => PPi + H+ + AMP + Butyryl-CoA in the cytosol. Butanoate:CoA ligase (AMP-forming) (EC 6.2.1.3), encoded by NZ_CP004372_1_176448_174988. KEGG R01176; MetaNetX MNXR106852.
- ATP + CoA + Palmitate => PPi + H+ + AMP + Palmitoyl-CoA in the cytosol. Palmitate:CoA ligase (AMP-forming) (EC 6.2.1.3), encoded by NZ_CP004372_1_176448_174988. KEGG R01280; MetaNetX MNXR99153.
- H2O + NAD + D-Glyceraldehyde => 2 H+ + NADH + Glycerate in the cytosol. D-Glyceraldehyde:NAD+ oxidoreductase (EC 1.2.1.3, 1.1.1.70), encoded by NZ_CP004372_1_1262271_1260901 or NZ_CP004372_1_2198519_2197092 or NZ_CP004372_1_3537424_3536006 or NZ_CP004372_1_561584_560139 or NZ_CP004372_1_776110_774680. KEGG R01752; MetaNetX MNXR100310.
- H2O + NADP + 4-Aminobutanal => 2 H+ + NADPH + GABA in the cytosol. 4-Aminobutyraldehyde:NAD+ oxidoreductase (EC 1.2.1.3, 1.1.1.70), encoded by NZ_CP004372_1_1262271_1260901 or NZ_CP004372_1_2198519_2197092 or NZ_CP004372_1_3537424_3536006 or NZ_CP004372_1_561584_560139 or NZ_CP004372_1_776110_774680. KEGG R01986; MetaNetX MNXR94991.
- H2O + NAD + 4-Aminobutanal => 2 H+ + NADH + GABA in the cytosol. 4-aminobutanal:NAD+ 1-oxidoreductase (EC 1.2.1.3, 1.1.1.70), encoded by NZ_CP004372_1_1262271_1260901 or NZ_CP004372_1_2198519_2197092 or NZ_CP004372_1_3537424_3536006 or NZ_CP004372_1_561584_560139 or NZ_CP004372_1_776110_774680. KEGG R02549; MetaNetX MNXR95191.
- H2O + NAD + Indoleacetaldehyde <=> 2 H+ + NADH + Indoleacetate in the cytosol. Indole-3-acetaldehyde:NAD+ oxidoreductase (EC 1.2.1.3, 1.1.1.70), encoded by NZ_CP004372_1_1262271_1260901 or NZ_CP004372_1_2198519_2197092 or NZ_CP004372_1_3537424_3536006 or NZ_CP004372_1_561584_560139 or NZ_CP004372_1_776110_774680. KEGG R02678; MetaNetX MNXR95744.
- H2O + NAD + 2-Propyn-1-al <=> 2 H+ + NADH + Propynoate in the cytosol. 2-Propyn-1-al:NAD+ oxidoreductase (EC 1.2.1.3, 1.1.1.70), encoded by NZ_CP004372_1_1262271_1260901 or NZ_CP004372_1_2198519_2197092 or NZ_CP004372_1_3537424_3536006 or NZ_CP004372_1_561584_560139 or NZ_CP004372_1_776110_774680. KEGG R02940; MetaNetX MNXR107839.
- 2 H2O + NAD + Glucurone => 3 H+ + NADH + D-Glucarate in the cytosol. D-Glucuronolactone:NAD+ oxidoreductase (EC 1.2.1.3, 1.1.1.70), encoded by NZ_CP004372_1_1262271_1260901 or NZ_CP004372_1_2198519_2197092 or NZ_CP004372_1_3537424_3536006 or NZ_CP004372_1_561584_560139 or NZ_CP004372_1_776110_774680. KEGG R02957; MetaNetX MNXR95753.
- H2O + NAD + 4-Trimethylammoniobutanal <=> 2 H+ + NADH + gamma-butyrobetaine in the cytosol. 4-Trimethylammoniobutanal:NAD+ 1-oxidoreductase (EC 1.2.1.47), encoded by NZ_CP004372_1_1262271_1260901 or NZ_CP004372_1_1632611_1631493 or NZ_CP004372_1_2198498_2197077 or NZ_CP004372_1_3537403_3535997 or NZ_CP004372_1_561584_560139 or NZ_CP004372_1_776110_774680. KEGG R03283; MetaNetX MNXR108074.
- H2O + NAD + Protocatechuatealdehyde <=> 2 H+ + NADH + Homoprotocatechuate in the cytosol. 3,4-Dihydroxyphenylacetaldehyde:NAD+ oxidoreductase (EC 1.2.1.3, 1.1.1.70), encoded by NZ_CP004372_1_1262271_1260901 or NZ_CP004372_1_1632638_1631514 or NZ_CP004372_1_2198519_2197092 or NZ_CP004372_1_3537424_3536006 or NZ_CP004372_1_561590_560148 or NZ_CP004372_1_776110_774680. KEGG R03300; MetaNetX MNXR94831.
- H2O + NAD + 3-Oxo-2-methylpropanoate <=> 2 H+ + NADH + Methylmalonate in the cytosol. (S)-Methylmalonate semialdehyde:NAD+ oxidoreductase (EC 1.2.1.3, 1.1.1.70), encoded by NZ_CP004372_1_1262271_1260901 or NZ_CP004372_1_2198519_2197092 or NZ_CP004372_1_3537424_3536006 or NZ_CP004372_1_561584_560139 or NZ_CP004372_1_776110_774680.
- H2O + NAD + Imidazole acetaldehyde <=> 2 H+ + NADH + 4-Imidazoleacetate in the cytosol. Imidazole acetaldehyde:NAD+ oxidoreductase (EC 1.2.1.3, 1.1.1.70), encoded by NZ_CP004372_1_1262271_1260901 or NZ_CP004372_1_2198519_2197092 or NZ_CP004372_1_3537424_3536006 or NZ_CP004372_1_561584_560139 or NZ_CP004372_1_776110_774680. KEGG R04065; MetaNetX MNXR95745.
- H2O + NAD + 3alpha,7alpha-Dihydroxy-5beta-cholestan-26-al <=> 2 H+ + NADH + 3alpha,7alpha-Dihydroxy-5beta-cholestanate in the cytosol. 3alpha,7alpha-Dihydroxy-5beta-cholestan-26-al:NAD+ oxidoreductase (EC 1.2.1.3, 1.1.1.70), encoded by NZ_CP004372_1_1262271_1260901 or NZ_CP004372_1_2198519_2197092 or NZ_CP004372_1_3537424_3536006 or NZ_CP004372_1_561584_560139 or NZ_CP004372_1_776110_774680. KEGG R04506; MetaNetX MNXR108934.
- H2O + NAD + 3,4-Dihydroxymandelaldehyde <=> 2 H+ + NADH + Dihydroxymandelic acid in the cytosol. 3,4-Dihydroxymandelaldehyde:NAD+ oxidoreductase (EC 1.2.1.3, 1.1.1.70), encoded by NZ_CP004372_1_1262271_1260901 or NZ_CP004372_1_1632638_1631514 or NZ_CP004372_1_2198519_2197092 or NZ_CP004372_1_3537424_3536006 or NZ_CP004372_1_561584_560139 or NZ_CP004372_1_776110_774680. KEGG R04882; MetaNetX MNXR109188.
- H2O + NAD + 3-Methoxy-4-hydroxyphenylglycolaldehyde <=> 2 H+ + NADH + Vanillylmandelic acid in the cytosol. 3-Methoxy-4-hydroxyphenylglycolaldehyde:NAD+ oxidoreductase (EC 1.2.1.3, 1.1.1.70), encoded by NZ_CP004372_1_1262271_1260901 or NZ_CP004372_1_1632638_1631514 or NZ_CP004372_1_2198519_2197092 or NZ_CP004372_1_3537424_3536006 or NZ_CP004372_1_561584_560139 or NZ_CP004372_1_776110_774680. KEGG R04891; MetaNetX MNXR109196.
- H2O + NAD + 5-Hydroxyindoleacetaldehyde <=> 2 H+ + NADH + 5-Hydroxyindoleacetate in the cytosol. 5-Hydroxyindoleacetaldehyde:NAD+ oxidoreductase (EC 1.2.1.3, 1.1.1.70), encoded by NZ_CP004372_1_1262271_1260901 or NZ_CP004372_1_2198519_2197092 or NZ_CP004372_1_3537424_3536006 or NZ_CP004372_1_561584_560139 or NZ_CP004372_1_776110_774680. KEGG R04903; MetaNetX MNXR109205.
- H2O + NAD + N4-Acetylaminobutanal <=> 2 H+ + NADH + 4-Acetamidobutanoate in the cytosol. N4-Acetylaminobutanal:NAD+ oxidoreductase (EC 1.2.1.3, 1.1.1.70), encoded by NZ_CP004372_1_1262271_1260901 or NZ_CP004372_1_2198519_2197092 or NZ_CP004372_1_3537424_3536006 or NZ_CP004372_1_561584_560139 or NZ_CP004372_1_776110_774680. KEGG R05050; MetaNetX MNXR101805.
- H2O + NAD + 2-Chloroethanal <=> 2 H+ + NADH + Chloroacetic acid in the cytosol. Chloroacetaldehyde:NAD+ oxidoreductase (EC 1.2.1.3, 1.1.1.70), encoded by NZ_CP004372_1_1262271_1260901 or NZ_CP004372_1_2198519_2197092 or NZ_CP004372_1_3537424_3536006 or NZ_CP004372_1_561584_560139 or NZ_CP004372_1_776110_774680. KEGG R05286; MetaNetX MNXR109457.
- H2O + NAD + Perillaldehyde <=> 2 H+ + NADH + Perillic acid in the cytosol. Aldehyde:NAD+ oxidoreductase (EC 1.2.1.3, 1.1.1.70), encoded by NZ_CP004372_1_1262271_1260901 or NZ_CP004372_1_2198519_2197092 or NZ_CP004372_1_3537424_3536006 or NZ_CP004372_1_561584_560139 or NZ_CP004372_1_776110_774680. KEGG R06366; MetaNetX MNXR110183.
- ATP + CoA + fa1 => PPi + AMP + fa1coa in the cytosol. FACOAL140(ISO) (EC 6.2.1.3), encoded by NZ_CP004372_1_176448_174988.
- ATP + CoA + fa4 => PPi + AMP + fa4coa in the cytosol. FACOAL150(anteiso) (EC 6.2.1.3), encoded by NZ_CP004372_1_176448_174988.
- ATP + CoA + fa3 => PPi + AMP + fa3coa in the cytosol. FACOAL150(ISO) (EC 6.2.1.3), encoded by NZ_CP004372_1_176448_174988.
- ATP + CoA + fa6 => PPi + AMP + fa6coa in the cytosol. FACOAL160(ISO) (EC 6.2.1.3), encoded by NZ_CP004372_1_176448_174988.
- ATP + CoA + fa12 => PPi + AMP + fa12coa in the cytosol. FACOAL170(anteiso) (EC 6.2.1.3), encoded by NZ_CP004372_1_176448_174988.
- ATP + CoA + fa11 => PPi + AMP + fa11coa in the cytosol. FACOAL170(ISO) (EC 6.2.1.3), encoded by NZ_CP004372_1_176448_174988.
- ATP + CoA + Myristic acid => PPi + H+ + AMP + Myristoyl-CoA in the cytosol. acyl-coenzyme A ligase (EC 6.2.1.3), encoded by NZ_CP004372_1_176448_174988.
- ATP [cytosol] + CoA [cytosol] + H+ [extracellular space] + Decanoate [extracellular space] => PPi [cytosol] + 2 H+ [cytosol] + AMP [cytosol] + Decanoyl-CoA [cytosol]. fatty-acid-CoA ligase (decanoate transport via vectoral Co-A coupling) (EC 6.2.1.3), encoded by NZ_CP004372_1_176448_174988.
- ATP [cytosol] + CoA [cytosol] + H+ [extracellular space] + ddca [extracellular space] => PPi [cytosol] + 2 H+ [cytosol] + AMP [cytosol] + Lauroyl-CoA [cytosol]. fatty-acid-CoA ligase (dodecanoate transport via vectoral Co-A coupling) (EC 6.2.1.3), encoded by NZ_CP004372_1_176448_174988.
- ATP [cytosol] + CoA [cytosol] + H+ [extracellular space] + Myristic acid [extracellular space] => PPi [cytosol] + 2 H+ [cytosol] + AMP [cytosol] + Myristoyl-CoA [cytosol]. fatty-acid-CoA ligase (tetradecanoate transport via vectoral Co-A coupling) (EC 6.2.1.3), encoded by NZ_CP004372_1_176448_174988.
- ATP [cytosol] + CoA [cytosol] + H+ [extracellular space] + tetradecenoate [extracellular space] => PPi [cytosol] + H+ [cytosol] + AMP [cytosol] + Tetradecenoyl-CoA [cytosol]. fatty-acid-CoA ligase (tetradecenoate transport via vectoral Co-A coupling) (EC 6.2.1.3), encoded by NZ_CP004372_1_176448_174988.
- ATP [cytosol] + CoA [cytosol] + H+ [extracellular space] + Palmitate [extracellular space] => PPi [cytosol] + 2 H+ [cytosol] + AMP [cytosol] + Palmitoyl-CoA [cytosol]. fatty-acid-CoA ligase (hexadecanoate transport via vectoral Co-A coupling) (EC 6.2.1.3), encoded by NZ_CP004372_1_176448_174988.
- ATP [cytosol] + CoA [cytosol] + H+ [extracellular space] + hexadecenoate [extracellular space] => PPi [cytosol] + H+ [cytosol] + AMP [cytosol] + Hexadecenoyl-CoA [cytosol]. fatty-acid-CoA ligase (hexadecenoate transport via vectoral Co-A coupling) (EC 6.2.1.3), encoded by NZ_CP004372_1_176448_174988.
- ATP [cytosol] + CoA [cytosol] + H+ [extracellular space] + ocdca [extracellular space] => PPi [cytosol] + 2 H+ [cytosol] + AMP [cytosol] + strcoa [cytosol]. fatty-acid-CoA ligase (octadecanoate transport via vectoral Co-A coupling) (EC 6.2.1.3), encoded by NZ_CP004372_1_176448_174988.
- ATP [cytosol] + CoA [cytosol] + H+ [extracellular space] + octadecenoate [extracellular space] => PPi [cytosol] + H+ [cytosol] + AMP [cytosol] + Octadecenoyl-CoA [cytosol]. fatty-acid-CoA ligase (octadecenoate transport via vectoral Co-A coupling) (EC 6.2.1.3), encoded by NZ_CP004372_1_176448_174988.
- ATP [cytosol] + CoA [cytosol] + H+ [extracellular space] + Hexanoate [extracellular space] => PPi [cytosol] + 2 H+ [cytosol] + AMP [cytosol] + Hexanoyl-CoA [cytosol]. fatty-acid-CoA ligase (hexanoate transport via vectoral Co-A coupling) (EC 6.2.1.3), encoded by NZ_CP004372_1_176448_174988.
- ATP [cytosol] + CoA [cytosol] + H+ [extracellular space] + octanoate [extracellular space] => PPi [cytosol] + 2 H+ [cytosol] + AMP [cytosol] + Octanoyl-CoA [cytosol]. fatty-acid-CoA ligase (octanoate transport via vectoral Co-A coupling) (EC 6.2.1.3), encoded by NZ_CP004372_1_176448_174988.
- ATP + CoA + octadecynoate => PPi + AMP + Octadecynoyl-CoA in the cytosol. fatty-acid--CoA ligase (octadecynoate) (EC 6.2.1.3), encoded by NZ_CP004372_1_176448_174988.
- ATP + CoA + ocdca => PPi + H+ + AMP + strcoa in the cytosol. acyl-coenzyme A ligase (EC 6.2.1.3), encoded by NZ_CP004372_1_176448_174988. MetaNetX MNXR99164.
- ATP + CoA + ddca => PPi + H+ + AMP + Lauroyl-CoA in the cytosol. acyl-coenzyme A ligase (EC 6.2.1.3), encoded by NZ_CP004372_1_176448_174988. MetaNetX MNXR120051.
- ATP + CoA + Decanoate => PPi + H+ + AMP + Decanoyl-CoA in the cytosol. fatty-acid--CoA ligase (decanoate), peroxisomal (EC 6.2.1.3), encoded by NZ_CP004372_1_176448_174988. MetaNetX MNXR118203.
- H2O + NAD + octanal <=> 2 H+ + NADH + octanoate in the cytosol. 1-octanal dehydrogenase (NAD+) (EC 1.2.1.3, 1.1.1.70), encoded by NZ_CP004372_1_1262271_1260901 or NZ_CP004372_1_2198519_2197092 or NZ_CP004372_1_3537424_3536006 or NZ_CP004372_1_561584_560139 or NZ_CP004372_1_776110_774680. MetaNetX MNXR95760.
- ATP + CoA + octanoate => PPi + H+ + AMP + Octanoyl-CoA in the cytosol. octanoyl-CoA ligase (EC 6.2.1.3), encoded by NZ_CP004372_1_176448_174988. MetaNetX MNXR99205.
- H2O + NAD + 1-Octanal <=> 2 H+ + NADH + octanoate in the cytosol. fatty aldehyde dehydrogenase (EC 1.2.1.3, 1.1.1.70), encoded by NZ_CP004372_1_1262271_1260901 or NZ_CP004372_1_2198519_2197092 or NZ_CP004372_1_3537424_3536006 or NZ_CP004372_1_561584_560139 or NZ_CP004372_1_776110_774680.
- ATP + CoA + Fatty acid (Iso-C16:1) <=> PPi + H+ + AMP + Iso-C16:1 CoA in the cytosol. fatty-acid--CoA ligase (Iso-C16:1) (EC 6.2.1.3), encoded by NZ_CP004372_1_176448_174988.
- ATP + CoA + Fatty acid (Anteiso-C17:1) <=> PPi + H+ + AMP + Anteiso-C17:1 CoA in the cytosol. fatty-acid--CoA ligase (anteiso-C17:1) (EC 6.2.1.3), encoded by NZ_CP004372_1_176448_174988.
- ATP + CoA + Fatty acid (Iso-C17:1) <=> PPi + H+ + AMP + Iso-C17:1 CoA in the cytosol. fatty-acid--CoA ligase (Iso-C17:1) (EC 6.2.1.3), encoded by NZ_CP004372_1_176448_174988.
- ATP + CoA + fa1 => PPi + AMP + Iso-C14:0 CoA in the cytosol. fatty-acid--CoA ligase (Iso-C14:0) (EC 6.2.1.3), encoded by NZ_CP004372_1_176448_174988.
- ATP + CoA + fa4 => PPi + AMP + Anteiso-C15:0 CoA in the cytosol. fatty-acid--CoA ligase (anteiso-C15:0) (EC 6.2.1.3), encoded by NZ_CP004372_1_176448_174988.
- ATP + CoA + fa3 => PPi + AMP + Iso-C15:0 CoA in the cytosol. fatty-acid--CoA ligase (Iso-C15:0) (EC 6.2.1.3), encoded by NZ_CP004372_1_176448_174988.
- ATP + CoA + fa6 => PPi + AMP + Iso-C16:0 CoA in the cytosol. fatty-acid--CoA ligase (Iso-C16:0) (EC 6.2.1.3), encoded by NZ_CP004372_1_176448_174988.
- ATP + CoA + fa11 => PPi + AMP + Iso-C17:0 CoA in the cytosol. fatty-acid--CoA ligase (Iso-C17:0) (EC 6.2.1.3), encoded by NZ_CP004372_1_176448_174988.
- ATP + CoA + Oleate => PPi + H+ + AMP + cis-octadec-9-enoyl-coa in the cytosol. acyl coa transferase (c18:1(c9)) (EC 6.2.1.3), encoded by NZ_CP004372_1_176448_174988. MetaNetX MNXR122919.
- H2O + NAD + 3-Butyn-1-al <=> 2 H+ + NADH + 3-Butynoate in the cytosol. 3-Butyn-1-al:NAD+ oxidoreductase (EC 1.2.1.3, 1.1.1.70), encoded by NZ_CP004372_1_1262271_1260901 or NZ_CP004372_1_2198519_2197092 or NZ_CP004372_1_3537424_3536006 or NZ_CP004372_1_561584_560139 or NZ_CP004372_1_776110_774680.